Folate biosynthesis in Ligilactobacillus equi DSM 15833 = JCM 10991
Subsystem of Lactobacillus equi DSM 15833 = JCM 10991 (Tjmoutinho/Lactobacillus), a genome-scale metabolic model of Ligilactobacillus equi DSM 15833 = JCM 10991. It holds 8 reactions and 3 genes.
The model file names no subsystems; reactions are grouped by the subsystem or pathway that their identifiers have in BiGG, VMH, KEGG or MetaCyc, so a group may be only a fragment of its pathway.

1. 5,6,7,8-tetrahydrobiopterin:NAD+ oxidoreductase, EC 1.5.1.34, 1.6.99.7
   NADH + H+ + Dihydrobiopterin <-> NAD + Tetrahydrobiopterin  (cytosol)
   Genes: 1423740_._3_._peg_._2193

2. 5,6,7,8-tetrahydrobiopterin:NADP+ oxidoreductase, EC 1.5.1.34
   NADPH + H+ + Dihydrobiopterin <-> NADP + Tetrahydrobiopterin  (cytosol)
   Genes: 1423740_._3_._peg_._2193

3. GTP 8,9-hydrolase, EC 3.5.4.16
   H2O + GTP -> Formamidopyrimidine nucleoside triphosphate  (cytosol)
   Genes: 1423740_._3_._peg_._1977

4. formamidopyrimidine nucleoside triphosphate amidohydrolase, EC 3.5.4.16
   H2O + Formamidopyrimidine nucleoside triphosphate <-> Formate + H+ + 2,5-Diaminopyrimidine nucleoside triphosphate  (cytosol)
   Genes: 1423740_._3_._peg_._1977

5. 2,5-Diaminopyrimidine nucleoside triphosphate mutase, EC 3.5.4.16
   2,5-Diaminopyrimidine nucleoside triphosphate <-> 2,5-Diamino-6-(5'-triphosphoryl-3',4'-trihydroxy-2'-oxopentyl)- amino-4-oxopyrimidine  (cytosol)
   Genes: 1423740_._3_._peg_._1977

6. 2-Amino-4-hydroxy-6-(erythro-1,2,3-trihydroxypropyl) dihydropteridine triphosphate hydrolase, EC 3.5.4.16
   2,5-Diamino-6-(5'-triphosphoryl-3',4'-trihydroxy-2'-oxopentyl)- amino-4-oxopyrimidine -> H2O + 7,8-Dihydroneopterin 3'-triphosphate  (cytosol)
   Genes: 1423740_._3_._peg_._1977

7. 7,8-dihydropteroate:L-glutamate ligase (ADP-forming), EC 6.3.2.12, 6.3.2.17
   ATP + L-Glutamate + Dihydropteroate -> ADP + Phosphate + H+ + Dihydrofolate  (cytosol)
   Genes: 1423740_._3_._peg_._712 and 1423740_._3_._peg_._712

8. Tetrahydrofolate:L-glutamate gamma-ligase (ADP-forming), EC 6.3.2.17
   ATP + L-Glutamate + Tetrahydrofolate -> ADP + Phosphate + H+ + THF-L-glutamate  (cytosol)
   Genes: 1423740_._3_._peg_._712 and 1423740_._3_._peg_._712

Genes: 1423740_._3_._peg_._1977, 1423740_._3_._peg_._2193, 1423740_._3_._peg_._712